Nitrogen metabolism in Lactococcus lactis subsp. lactis (strain CV56)
Subsystem of Path2Models BMID000000142706, a genome-scale metabolic model of Lactococcus lactis subsp. lactis (strain CV56). It holds 7 reactions and 8 genes.
The model assigns no subsystems; reactions are grouped by the KEGG pathway of their KEGG reaction, so a group may be only a fragment of its pathway. Arrows are two-way because the pipeline did not curate directions.

- H(+) + L-glutamine zwitterion + ADP + phosphate <=> NH4(+) + ATP + L-glutamate in the intracellular. L-Glutamate:ammonia ligase (ADP-forming) (EC 6.3.1.2), encoded by CVCAS_2246.
- H(+) + 2-oxoglutarate + L-glutamine zwitterion + NADPH <=> NADP(+) + 2 L-glutamate in the intracellular. L-Glutamate:NADP+ oxidoreductase (transaminating) (EC 1.4.1.13), encoded by CVCAS_1251 or CVCAS_1252 or CVCAS_0339 or CVCAS_2271.
- H(+) + NADH(2-) + 2-oxoglutarate + L-glutamine zwitterion <=> NAD(+) + 2 L-glutamate in the intracellular. L-glutamate:NAD+ oxidoreductase (transaminating) (EC 1.4.1.14), encoded by CVCAS_1251 or CVCAS_1252 or CVCAS_0339 or CVCAS_2271.
- H2O + NAD(+) + L-glutamate <=> H(+) + NADH(2-) + NH4(+) + 2-oxoglutarate in the intracellular. L-glutamate:NAD+ oxidoreductase (deaminating) (EC 1.4.1.2, 1.4.1.3, 1.4.1.4), encoded by CVCAS_1251 or CVCAS_1252.
- H2O + NADP(+) + L-glutamate <=> H(+) + NH4(+) + 2-oxoglutarate + NADPH in the intracellular. L-Glutamate:NADP+ oxidoreductase (deaminating) (EC 1.4.1.13, 1.4.1.2, 1.4.1.3, 1.4.1.4), encoded by CVCAS_1251 or CVCAS_1252.
- 3 H(+) + carbamoyl phosphate(2-) + 2 ADP + phosphate <=> CO(2) + NH4(+) + H2O + 2 ATP in the intracellular. Carbon-dioxide:ammonia ligase (ADP-forming,carbamate-phosphorylating) (EC 6.3.4.16), encoded by CVCAS_1605 or CVCAS_2020 or CVCAS_2021.
- ATP + carbamate <=> carbamoyl phosphate(2-) + ADP in the intracellular. ATP:carbamate phosphotransferase (EC 2.7.2.2, 6.3.4.16), encoded by CVCAS_1605 or CVCAS_2020 or CVCAS_2021.